One subsystem of 712430.0 (lanl/friendlyNets), a genome-scale metabolic model of Peptoniphilus sp. oral taxon 375: 14 reactions and 8 genes.
The model file names no subsystems; reactions are grouped by the subsystem or pathway that their identifiers have in BiGG, VMH, KEGG or MetaCyc, so a group may be only a fragment of its pathway.

- Acetyl-CoA + L-Serine -> CoA + O-Acetyl-L-serine in the cytosol. acetyl-CoA:L-serine O-acetyltransferase (EC 2.3.1.30), encoded by MBS4872297.1.
- H2S + O-Acetyl-L-serine -> Acetate + L-Cysteine in the cytosol. O3-acetyl-L-serine:hydrogen-sulfide 2-amino-2-carboxyethyltransferase (EC 2.5.1.47, 2.5.1.65), encoded by MBS4872298.1 or MBS4872067.1.
- L-Cysteine + O-Succinyl-L-homoserine <-> (2R)-2-azaniumyl-4-{[(2R)-2-azaniumyl-2-carboxylatoethyl]sulfanyl}butanoate + Succinate + H+ in the cytosol. O-Succinyl-L-homoserine succinate-lyase (adding cysteine) (EC 2.5.1.48, 4.2.99.9), encoded by MBS4871889.1.
- 2-Oxoglutarate + L-Cysteine -> D-Glutamate + Mercaptopyruvate in the cytosol. L-cysteine:2-oxoglutarate aminotransferase (EC 2.6.1.1), no gene assigned.
- Mercaptopyruvate + Sulfite -> Pyruvate + H2S2O3 in the cytosol. 3-Mercaptopyruvate:cyanide sulfurtransferase (EC 2.8.1.2), no gene assigned.
- O-Acetyl-L-homoserine + H2S2O3 + trdrd -> Acetate + H+ + Sulfite + Homocysteine + trdox in the cytosol. O-acetyl-L-homoserine acetate-lyase (L-homocysteine forming), encoded by MBS4871889.1.
- 5-Methylthioadenosine + Phosphate <-> Adenine + methylthioribose-1-phosphate in the cytosol. S-methyl-5'-thioadenosine:phosphate S-methyl-5-thio-alpha-D-ribosyl-transferase (EC 2.4.2.28), encoded by MBS4871383.1.
- methylthioribose-1-phosphate <-> methylthioribulose-1-phosphate in the cytosol. 5-Methylthio-5-deoxy-D-ribose-1-phosphate ketol-isomerase (EC 5.3.1.23), encoded by MBS4871382.1.
- H2O + ATP + L-Methionine -> Phosphate + PPi + S-Adenosyl-L-methionine + H+ in the cytosol. ATP:L-methionine S-adenosyltransferase (EC 2.5.1.6), encoded by MBS4872079.1.
- H2S + O-Acetyl-L-homoserine -> Acetate + Homocysteine in the cytosol. O-acetyl-L-homoserine:hydrogen sulfide S-(3-amino-3-carboxypropyl)transferase (EC 2.5.1.49, 4.2.99.10), encoded by MBS4871889.1.
- Succinyl-CoA + L-Homoserine -> CoA + O-Succinyl-L-homoserine in the cytosol. Succinyl-CoA:L-homoserine O-succinyltransferase (EC 2.3.1.46), encoded by MBS4871890.1.
- O-Succinyl-L-homoserine + H2S -> Succinate + Homocysteine in the cytosol. O4-succinyl-L-homoserine:hydrogen sulfide S-(3-amino-3-carboxypropyl)transferase (EC 2.5.1.-, 2.5.1.48), encoded by MBS4871889.1.
- L-Methionine + Tetrahydrofolate -> Homocysteine + 5-Methyltetrahydrofolate in the cytosol. 5-Methyltetrahydrofolate:L-homocysteine S-methyltransferase (EC 2.1.1.13), no gene assigned.
- H2O + S-Adenosyl-homocysteine -> Homocysteine + Adenosine in the cytosol. S-Adenosyl-L-homocysteine hydrolase (EC 3.3.1.1), no gene assigned.

Genes: MBS4872297.1, MBS4872298.1, MBS4872067.1, MBS4871382.1, MBS4871383.1, MBS4871889.1, MBS4872079.1, MBS4871890.1

Subsystem: Cysteine and methionine metabolism